One subsystem of B_producta (DriesClose/Validation-PaRMMoSaHN), a genome-scale metabolic model of an organism or community that the file does not name: 4 reactions and 2 genes.

reaction | equation | compartment | EC | gene rule | PMID
S-Adenosyl-L-methionine:L-methionine S-methyltransferase | L-Methionine + S-Adenosyl-L-methionine ⇌ S-Adenosyl-homocysteine + S-Methyl-L-methionine | cytosol | 2.1.1.12 | OCPOBL_27725 | -
p-cumic alcohol:NAD+ oxidoreductase | H2O + NAD + Betaine aldehyde → 2 H+ + NADH + BET | cytosol | 1.2.1.8 | OCPOBL_13455 | -
p-Cumic alcohol:NADP+ oxidoreductase | H2O + NADP + Betaine aldehyde ⇌ 2 H+ + NADPH + BET | cytosol | 1.2.1.8 | OCPOBL_13455 | -
S-Adenosyl-L-methionine:L-methionine S-methyltransferase | S-Adenosyl-L-methionine + Selenomethionine → S-Adenosyl-homocysteine + Se-Methylselenomethionine | cytosol | 2.1.1.12 | OCPOBL_27725 | -

Subsystem: dimethylsulfoniopropanoate biosynthesis II (Spartina)